# Cardiolipin Biosynthesis CL(i-12:0/18:2(9Z,11Z)/a-25:0/i-16:0)[rac] (SMP0407223)

Organism: Mus musculus
Category: Metabolite Pathway / Metabolic

## Description
Cardiolipin (CL) is an important component of the inner mitochondrial membrane where it constitutes about 20% of the total lipid composition. It is essential for the optimal function of numerous enzymes that are involved in mitochondrial energy metabolism (Wikipedia). Cardiolipin biosynthesis occurs mainly in the mitochondria, but there also exists an alternative synthesis route for CDP-diacylglycerol that takes place in the endoplasmic reticulum. This second route may supplement this pathway. All membrane-localized enzymes are coloured dark green in the image. First, dihydroxyacetone phosphate (or glycerone phosphate) from glycolysis is used by the cytosolic enzyme glycerol-3-phosphate dehydrogenase [NAD(+)] to synthesize sn-glycerol 3-phosphate. Second, the mitochondrial outer membrane enzyme glycerol-3-phosphate acyltransferase esterifies an acyl-group to the sn-1 position of sn-glycerol 3-phosphate to form 1-acyl-sn-glycerol 3-phosphate (lysophosphatidic acid or LPA). Third, the enzyme 1-acyl-sn-glycerol-3-phosphate acyltransferase converts LPA into phosphatidic acid (PA or 1,2-diacyl-sn-glycerol 3-phosphate) by esterifying an acyl-group to the sn-2 position of the glycerol backbone. PA is then transferred to the inner mitochondrial membrane to continue cardiolipin synthesis. Fourth, magnesium-dependent phosphatidate cytidylyltransferase catalyzes the conversion of PA into CDP-diacylglycerol. Fifth, CDP-diacylglycerol--glycerol-3-phosphate 3-phosphatidyltransferase synthesizes phosphatidylglycerophosphate (PGP). Sixth, phosphatidylglycerophosphatase and protein-tyrosine phosphatase dephosphorylates PGP to form phosphatidylglycerol (PG). Last, cardiolipin synthase catalyzes the synthesis of cardiolipin by transferring a phosphatidyl group from a second CDP-diacylglycerol to PG. It requires a divalent metal cation cofactor.

## References
PMID 3027100, PMID 3755721, PMID 3015943, PMID 1721057, PMID 16682971, PMID 16141072